Cardiolipin Biosynthesis CL(a-13:0/i-17:0/a-15:0/i-20:0) (SMP0046918, PW047824)

Organism: Homo sapiens
Category: Disease

Description:
Cardiolipin (CL) is an important component of the inner mitochondrial membrane where it constitutes about 20% of the total lipid composition. It is essential for the optimal function of numerous enzymes that are involved in mitochondrial energy metabolism. (Wikipedia) Cardiolipin biosynthesis occurs mainly in the mitochondria, but there also exists an alternative synthesis route for CDP-diacylglycerol that takes place in the endoplasmic reticulum. This second route may supplement this pathway. All membrane-localized enzymes are coloured dark green in the image. First, dihydroxyacetone phosphate (or glycerone phosphate) from glycolysis is used by the cytosolic enzyme glycerol-3-phosphate dehydrogenase [NAD(+)] to synthesize sn-glycerol 3-phosphate. Second, the mitochondrial outer membrane enzyme glycerol-3-phosphate acyltransferase esterifies an acyl-group to the sn-1 position of sn-glycerol 3-phosphate to form 1-acyl-sn-glycerol 3-phosphate (lysophosphatidic acid or LPA). Third, the enzyme 1-acyl-sn-glycerol-3-phosphate acyltransferase converts LPA into phosphatidic acid (PA or 1,2-diacyl-sn-glycerol 3-phosphate) by esterifying an acyl-group to the sn-2 position of the glycerol backbone. PA is then transferred to the inner mitochondrial membrane to continue cardiolipin synthesis. Fourth, magnesium-dependent phosphatidate cytidylyltransferase catalyzes the conversion of PA into CDP-diacylglycerol. Fifth, CDP-diacylglycerol--glycerol-3-phosphate 3-phosphatidyltransferase synthesizes phosphatidylglycerophosphate (PGP). Sixth, phosphatidylglycerophosphatase and protein-tyrosine phosphatase dephosphorylates PGP to form phosphatidylglycerol (PG). Last, cardiolipin synthase catalyzes the synthesis of cardiolipin by transferring a phosphatidyl group from a second CDP-diacylglycerol to PG. It requires a divalent metal cation cofactor. Newly synthesized cardiolipins undergo remodeling, a process carried out by the enzyme tafazzin. A mutated tafazzin gene disrupts this post-synthetic remodeling and causes Barth syndrome (BTHS), an X-linked human disease (PMID: 16973164). BTHS patients seem to lack acyl specificity and consequently, many potential cardiolipin species can exist (PMID: 16226238).

Reactions and transport:
1. NADH + Dihydroxyacetone phosphate + Hydrogen Ion => NAD + Glycerol 3-phosphate; catalyst: Glycerol-3-phosphate dehydrogenase [NAD(+)], cytoplasmic (GPD1)
2. Anteisotridecanoyl-CoA + Glycerol 3-phosphate => Coenzyme A + LPA(a-13:0/0:0); catalyst: Glycerol-3-phosphate acyltransferase 1, mitochondrial (GPAM)
3. Isoheptadecanoyl-CoA + LPA(a-13:0/0:0) => Coenzyme A + PA(a-13:0/i-17:0); catalyst: 1-acyl-sn-glycerol-3-phosphate acyltransferase epsilon (AGPAT5)
4. Cytidine triphosphate + PA(a-13:0/i-17:0) => CDP-DG(a-13:0/i-17:0) + Pyrophosphate; catalyst: Phosphatidate cytidylyltransferase 2 (CDS2); EC 2.7.7.41
5. CDP-DG(a-13:0/i-17:0) + Glycerol 3-phosphate => Cytidine monophosphate + PGP(a-13:0/i-17:0); catalyst: CDP-diacylglycerol--glycerol-3-phosphate 3-phosphatidyltransferase, mitochondrial (PGS1); EC 2.7.8.5
6. Water + PGP(a-13:0/i-17:0) => Phosphate + PG(a-13:0/i-17:0); catalyst: Phosphatidylglycerophosphatase and protein-tyrosine phosphatase 1 (PTPMT1)
7. PG(a-13:0/i-17:0) + CDP-DG(a-15:0/i-20:0) => Cytidine monophosphate + CL(a-13:0/i-17:0/a-15:0/i-20:0); catalyst: Cardiolipin synthase (CRLS1)

Linked pathways:
Glycolysis via Dihydroxyacetone phosphate

Proteins:
Phosphatidate cytidylyltransferase 2 (CDS2, O95674); Cardiolipin synthase (CRLS1, Q9UJA2); CDP-diacylglycerol--glycerol-3-phosphate 3-phosphatidyltransferase, mitochondrial (PGS1, Q32NB8); Glycerol-3-phosphate acyltransferase 1, mitochondrial (GPAM, Q9HCL2); Glycerol-3-phosphate dehydrogenase [NAD(+)], cytoplasmic (GPD1, P21695); Phosphatidylglycerophosphatase and protein-tyrosine phosphatase 1 (PTPMT1, Q8WUK0); 1-acyl-sn-glycerol-3-phosphate acyltransferase epsilon (AGPAT5, Q9NUQ2)

Metabolites:
Anteisotridecanoyl-CoA; CDP-DG(a-13:0/i-17:0); CDP-DG(a-15:0/i-20:0); CL(a-13:0/i-17:0/a-15:0/i-20:0); Coenzyme A; Cytidine monophosphate; Cytidine triphosphate; Dihydroxyacetone phosphate; Glycerol 3-phosphate; Hydrogen Ion; Isoheptadecanoyl-CoA; LPA(a-13:0/0:0); NAD; NADH; PA(a-13:0/i-17:0); PG(a-13:0/i-17:0); PGP(a-13:0/i-17:0); Phosphate; Pyrophosphate; Water

References:
PMID 16678169, PMID 21173190, PMID 22409430, PMID 18238778, PMID 16460752, PMID 24549054, PMID 7772607, PMID 14702039, PMID 17974005